One subsystem of EMBL GEMs Eisenbergiella tayi NML 110608, a genome-scale metabolic model of Eisenbergiella tayi NML 110608: 8 reactions and 11 genes.
The model file names no subsystems; reactions are grouped by the subsystem or pathway that their identifiers have in BiGG, VMH, KEGG or MetaCyc, so a group may be only a fragment of its pathway.

1. Alanine racemase, EC 5.1.1.1
   L-Alanine <-> D-Alanine  (cytosol)
   Genes: WP_069152388.1

2. L-alanine transaminase, EC 2.6.1.2
   2-Oxoglutarate + L-Alanine <-> L-Glutamate + Pyruvate  (cytosol)
   Genes: WP_009251601.1 or WP_069154795.1

3. Aspartate transaminase, EC 2.6.1.1
   2-Oxoglutarate + L-Aspartate <-> L-Glutamate + Oxaloacetate  (cytosol)
   Genes: WP_069151147.1 or WP_069153320.1 or WP_069154795.1

4. Aspartate semialdehyde dehydrogenase  irreversible, EC 1.2.1.11
   4-Phospho-L-aspartate + H+ + NADPH -> L-Aspartate 4-semialdehyde + NADP+ + Phosphate  (cytosol)
   Genes: asd [WP_069152640_1]

5. L-asparaginase, EC 3.5.1.38
   L-Asparagine + H2O -> L-Aspartate + Ammonium  (cytosol)
   Genes: BLA28_RS15305 [WP_009252593_1]

6. Asparagine synthase (glutamine-hydrolysing), EC 6.3.5.4
   L-Aspartate + ATP + L-Glutamine + H2O -> AMP + L-Asparagine + L-Glutamate + H+ + Diphosphate  (cytosol)
   Genes: WP_069151798.1 or WP_069151967.1

7. Asparagine synthetase, EC 6.3.1.1
   L-Aspartate + ATP + Ammonium -> AMP + L-Asparagine + H+ + Diphosphate  (cytosol)
   Genes: WP_009255899.1

8. L-aspartate oxidase, EC 1.4.3.2
   L-Aspartate + H2O + O2 -> Hydrogen peroxide + Ammonium + Oxaloacetate  (cytosol)
   Genes: WP_044969972.1

Subsystem: Alanine and Aspartate Metabolism